PWY-6151-GS in an organism or community that the file does not name
Subsystem of MAG9 (Sahak212/metabolic_models), a genome-scale metabolic model of an organism or community that the file does not name. It holds 4 reactions and 1 gene.

reaction | equation | compartment | EC | gene rule | PMID
rxn03052_c0: 5-Methyltetrahydropteroyltri-L-glutamate:L-homocysteine S-methyltransferase | Homocysteine + 5-Methyltetrahydropteroyltri-L-glutamate -> L-Methionine + Tetrahydropteroyltri-L-glutamate | cytosol | 2.1.1.14 | - | -
rxn00126_c0: ATP:L-methionine S-adenosyltransferase | H2O + ATP + L-Methionine -> PPi + Phosphate + H+ + S-Adenosyl-L-methionine | cytosol | 2.5.1.6, 2.4.2.13 | contig_201_pilon_pilon_542544_543719 | -
rxn16206_c0: 5-methyltetrahydropteroyltri-L-glutamate:L-selenohomocysteine Se-methyltransferase | 5-Methyltetrahydropteroyltri-L-glutamate + Selenohomocysteine <-> Tetrahydropteroyltri-L-glutamate + Selenomethionine | cytosol | 2.1.1.14 | - | -
rxn03264_c0: ATP:L-selenomethione S-adenosyltransferase | H2O + ATP + Selenomethionine -> PPi + Phosphate + H+ + Se-Adenosylselenomethionine | cytosol | 2.5.1.6, 2.4.2.13 | contig_201_pilon_pilon_542544_543719 | -